Alternate Carbon Metabolism in an organism or community that the file does not name
Subsystem of bin_25_unicycler (gzampieri/coco_paper), a genome-scale metabolic model of an organism or community that the file does not name. It holds 61 reactions and 41 genes.
The model file names no subsystems; reactions are grouped by the subsystem or pathway that their identifiers have in BiGG, VMH, KEGG or MetaCyc, so a group may be only a fragment of its pathway.

reaction | equation | compartment | EC | gene rule | PMID
2hh24dd hydratase | H2O + 2-Hydroxyhepta-2-4-dienedioate -> 2,4-Dihydroxyhept-2-enedioate | cytosol | - | bin_25_unicycler__1_216 | -
2,4-dihydroxyhept-2-ene-1,7-dioic acid aldolase | 2,4-Dihydroxyhept-2-enedioate -> Pyruvate + Succinic semialdehyde | cytosol | 4.1.2.52 | bin_25_unicycler__6_7 | -
N-acetylmuramate 6-phosphate hydrolase | N-acetylmuramate 6-phosphate + H2O -> N-Acetyl-D-glucosamine 6-phosphate + D-Lactate | cytosol | 4.2.1.126 | - | -
N-acetylglucosamine-6-phosphate deacetylase | N-Acetyl-D-glucosamine 6-phosphate + H2O -> Acetate + D-Glucosamine 6-phosphate | cytosol | 3.5.1.25 | bin_25_unicycler__19_12 | -
N-acetylmannosamine 6-phosphate epimerase | N-Acetyl-D-mannosamine 6-phosphate <-> N-Acetyl-D-glucosamine 6-phosphate | cytosol | 5.1.3.9 | - | -
Alcohol dehydrogenase (methanol) | Methanol + Nicotinamide adenine dinucleotide <-> Formaldehyde + H+ + Nicotinamide adenine dinucleotide - reduced | cytosol | 1.1.1.244 | - | -
Alcohol dehydrogenase (glycerol) | D-Glyceraldehyde + H+ + Nicotinamide adenine dinucleotide - reduced <-> Glycerol + Nicotinamide adenine dinucleotide | cytosol | 1.1.1.72 | - | -
Alcohol dehydrogenase (butanol) | Nicotinamide adenine dinucleotide + Butanol <-> Butanal + H+ + Nicotinamide adenine dinucleotide - reduced | cytosol | 1.1.1, 1.1.1.- | bin_25_unicycler__5_142 | -
Butyraldehyde:ferredoxin oxidoreductase | Butanal + H2O + Ferredoxin (oxidized form 4:2) <-> Butyrate (n-C4:0) + 3 H+ + Ferredoxin (reduced form 4:2) | cytosol | - | - | -
Pyruvate synthase | 2-Oxobutanoate + Coenzyme A + Ferredoxin (oxidized form 4:2) <-> CO2 + H+ + Propanoyl-CoA + Ferredoxin (reduced form 4:2) | cytosol | - | bin_25_unicycler__1_222 and bin_25_unicycler__1_223 and bin_25_unicycler__1_224 | -
4-methyl-2-oxopentaoate dehydrogenase (ferredoxin) | 4-Methyl-2-oxopentanoate + Coenzyme A + Ferredoxin (oxidized form 4:2) <-> CO2 + H+ + Isovaleryl-CoA + Ferredoxin (reduced form 4:2) | cytosol | - | bin_25_unicycler__1_222 and bin_25_unicycler__1_223 and bin_25_unicycler__1_224 | -
3-methyl-2-oxobutanoate dehydrogenase (ferredoxin) | 3-Methyl-2-oxobutanoate + Coenzyme A + Ferredoxin (oxidized form 4:2) <-> CO2 + H+ + Isobutyryl-CoA + Ferredoxin (reduced form 4:2) | cytosol | - | bin_25_unicycler__1_222 and bin_25_unicycler__1_223 and bin_25_unicycler__1_224 | -
3-methyl-2-oxopentanoate dehydrogenase (ferredoxin) | (S)-3-Methyl-2-oxopentanoate + Coenzyme A + Ferredoxin (oxidized form 4:2) <-> CO2 + H+ + 2-Methylbutanoyl-CoA + Ferredoxin (reduced form 4:2) | cytosol | - | bin_25_unicycler__1_222 and bin_25_unicycler__1_223 and bin_25_unicycler__1_224 | -
Phosphate acetyltransferase | Phosphate + Propanoyl-CoA -> Coenzyme A + Propanoyl phosphate | cytosol | 2.3.1.8 | - | -
Propionate kinase | ADP + Propanoyl phosphate <-> ATP + Propionate (n-C3:0) | cytosol | 2.7.2.15 | bin_25_unicycler__3_159 | -
Acetate-CoA ligase (ADP-forming) | ATP + Coenzyme A + Propionate (n-C3:0) -> ADP + Phosphate + Propanoyl-CoA | cytosol | 6.2.1.13 | - | -
Allantoate amidohydrolase | Allantoate + 2 H+ + 2 H2O -> CO2 + 2 Ammonium + (-)-Ureidoglycolate | cytosol | 3.5.3.9 | bin_25_unicycler__14_23 | -
N-acetyl-D-mannosamine kinase | N-Acetyl-D-mannosamine + ATP -> N-Acetyl-D-mannosamine 6-phosphate + ADP + H+ | cytosol | 2.7.1.60 | - | -
L-fucose isomerase | D Arabinose <-> D-Ribulose | cytosol | 5.3.1.3 | bin_25_unicycler__3_13 | -
Arginine deiminase | L-Arginine + H2O -> L-Citrulline + Ammonium | cytosol | 3.5.3.6 | bin_25_unicycler__1_107 or bin_25_unicycler__7_47 | -
3,5-cyclic-nucleotide phosphodiesterase | H2O + Cyclic diguanosine monophosphate -> H+ + 5-Phosphoguanylyl(3->5)guanosine | cytosol | - | bin_25_unicycler__19_17 or bin_25_unicycler__2_200 or bin_25_unicycler__4_55 or bin_25_unicycler__6_2 or bin_25_unicycler__7_50 or bin_25_unicycler__7_92 | -
2,3-diaminopropionate amonnia lyase | 2,3-diaminopropionate + H2O -> 2 Ammonium + Pyruvate | cytosol | 4.3.1.15 | bin_25_unicycler__4_138 | -
Deoxyribokinase | ATP + Deoxyribose -> 2-Deoxy-D-ribose 5-phosphate + ADP + H+ | cytosol | 2.7.1.15 | - | -
Deoxyribose-phosphate aldolase | 2-Deoxy-D-ribose 5-phosphate -> Acetaldehyde + Glyceraldehyde 3-phosphate | cytosol | 4.1.2.4 | bin_25_unicycler__10_72 | -
Tagatose-bisphosphate aldolase | D-Tagatose 1,6-biphosphate <-> Dihydroxyacetone phosphate + Glyceraldehyde 3-phosphate | cytosol | 4.1.2.40 | - | -
Glycerol-3-phosphate dehydrogenase (NADP) | Glycerol 3-phosphate + Nicotinamide adenine dinucleotide phosphate <-> Dihydroxyacetone phosphate + H+ + Nicotinamide adenine dinucleotide phosphate - reduced | cytosol | 1.1.1.94 | bin_25_unicycler__10_29 | -
Phosphopentomutase 2 (deoxyribose) | 2-Deoxy-D-ribose 1-phosphate <-> 2-Deoxy-D-ribose 5-phosphate | cytosol | 5.4.2.7 | bin_25_unicycler__2_36 | -
Fatty acid oxidation (Butanoyl-CoA ) | Butanoyl-CoA + Flavin adenine dinucleotide oxidized + H2O + Nicotinamide adenine dinucleotide -> Acetoacetyl-CoA + Flavin adenine dinucleotide reduced + H+ + Nicotinamide adenine dinucleotide - reduced | cytosol | - | - | -
Beta-fructofuranosidase | H2O + Sucrose 6-phosphate -> D-Fructose + D-Glucose 6-phosphate | cytosol | 3.2.1.26 | bin_25_unicycler__13_13 | -
Hexokinase (D-fructose:ATP) | ATP + D-Fructose -> ADP + D-Fructose 6-phosphate + H+ | cytosol | 2.7.1.4 | - | -
Phosphoglucomutase | D-Glucose 1-phosphate <-> D-Glucose 6-phosphate | cytosol | 5.4.2.5 | bin_25_unicycler__1_220 | -
Galactarate dehydratase | D-Galactarate -> 5-Dehydro-4-deoxy-D-glucarate + H2O | cytosol | 4.2.1.42 | - | -
5-dehydro-4-deoxyglucarate aldolase | 5-Dehydro-4-deoxy-D-glucarate -> 2-Hydroxy-3-oxopropanoate + Pyruvate | cytosol | 4.1.2.20 | bin_25_unicycler__6_7 | -
Tartronate semialdehyde reductase | 2-Hydroxy-3-oxopropanoate + H+ + Nicotinamide adenine dinucleotide - reduced <-> (R)-Glycerate + Nicotinamide adenine dinucleotide | cytosol | 1.1.1.60 | - | -
Galactokinase | ATP + D-Galactose <-> ADP + Alpha-D-Galactose 1-phosphate + H+ | cytosol | 2.7.1.6 | bin_25_unicycler__8_22 | -
Galactitol-1-phosphate dehydrogenase | Galactitol 1-phosphate + Nicotinamide adenine dinucleotide <-> H+ + Nicotinamide adenine dinucleotide - reduced + D-Tagatose 6-phosphate | cytosol | 1.1.1.251, 1.1.1. | - | -
Phosphofructokinase | ATP + D-Tagatose 6-phosphate -> ADP + H+ + D-Tagatose 1,6-biphosphate | cytosol | 2.7.1.56 | bin_25_unicycler__8_55 | -
3-hydroxyadipyl-CoA dehydrogenase (NAD+) | (3S)-3-Hydroxyadipyl-CoA + Nicotinamide adenine dinucleotide <-> H+ + Nicotinamide adenine dinucleotide - reduced + 3-Oxoadipyl-CoA | cytosol | 1.1.1.35 | - | -
Hydroxypyruvate reductase (NADH) | H+ + Hydroxypyruvate + Nicotinamide adenine dinucleotide - reduced -> (R)-Glycerate + Nicotinamide adenine dinucleotide | cytosol | 1.1.1.81 | bin_25_unicycler__4_135 or bin_25_unicycler__6_17 | -
Ketoinositol reductase | Myo-Inositol + Nicotinamide adenine dinucleotide phosphate <-> H+ + Nicotinamide adenine dinucleotide phosphate - reduced + 2-Inosose | cytosol | - | - | -
Lactaldehyde dehydrogenase | H2O + L-Lactaldehyde + Nicotinamide adenine dinucleotide -> 2 H+ + L-Lactate + Nicotinamide adenine dinucleotide - reduced | cytosol | 1.2.1.22 | bin_25_unicycler__5_142 | -
Lacaldehyde reductase (S-propane-1,2-diol forming) | H+ + L-Lactaldehyde + Nicotinamide adenine dinucleotide - reduced <-> (S)-Propane-1,2-diol + Nicotinamide adenine dinucleotide | cytosol | 1.1.1.77 | - | -
Malate decarboxylating oxidoreductase (decarboxylating) | D-Malate + Nicotinamide adenine dinucleotide -> CO2 + Nicotinamide adenine dinucleotide - reduced + Pyruvate | cytosol | 1.1.1.83 | bin_25_unicycler__11_25 | -
Maltodextrin phosphorylase (maltoheptaose) | Maltoheptaose + Phosphate <-> D-Glucose 1-phosphate + Maltohexaose | cytosol | 2.4.1.1 | - | -
Maltodextrin phosphorylase (maltopentaose) | Maltopentaose + Phosphate <-> D-Glucose 1-phosphate + Maltotetraose | cytosol | 2.4.1.1 | - | -
Maltodextrin phosphorylase (maltohexaose) | Maltohexaose + Phosphate <-> D-Glucose 1-phosphate + Maltopentaose | cytosol | 2.4.1.1 | - | -
Amylomaltase (maltopentaose) | Maltose + Maltopentaose -> D-Glucose + Maltohexaose | cytosol | 2.4.1.25 | - | -
Maltooligosyltrehalose synthase (maltotetraose) | Maltotetraose -> Maltosyltrehalose | cytosol | - | - | -
Maltooligosyltrehalose trehalohydrolase (maltosyltrehalose) | H2O + Maltosyltrehalose -> Maltose + Trehalose | cytosol | - | - | -
Maltose trehalose isomerase | Trehalose <-> Maltose | cytosol | 5.4.99.16 | - | -
Methylmalonyl-CoA mutase | Succinyl-CoA -> (R)-Methylmalonyl-CoA | cytosol | 5.4.99.2 | bin_25_unicycler__1_155 and bin_25_unicycler__1_156 | -
Methylmalonyl-CoA epimerase | (R)-Methylmalonyl-CoA <-> (S)-Methylmalonyl-CoA | cytosol | 5.1.99.1 | bin_25_unicycler__1_153 | -
Methylmalonyl-CoA decarboxylase | H+ + (S)-Methylmalonyl-CoA -> CO2 + Propanoyl-CoA | cytosol | 4.1.1.9 | - | -
2-Oxobutanoate formate lyase | 2-Oxobutanoate + Coenzyme A -> Formate + Propanoyl-CoA | cytosol | 2.3.1.54 | bin_25_unicycler__1_103 or (bin_25_unicycler__1_103 and bin_25_unicycler__1_104) | -
Phosphomannomutase | D-Mannose 1-phosphate <-> D-Mannose 6-phosphate | cytosol | 5.4.2.8 | bin_25_unicycler__1_48 or bin_25_unicycler__1_50 | -
Phosphopentomutase | Alpha-D-Ribose 1-phosphate <-> Alpha-D-Ribose 5-phosphate | cytosol | 5.4.2, 5.4.2.2, 5.4.2.7 | bin_25_unicycler__2_36 | -
Sucrose hydrolyzing enzyme | H2O + Sucrose -> D-Fructose + D-Glucose | cytosol | 3.2.1.48 | bin_25_unicycler__13_13 | -
UDPglucose 4-epimerase | UDPglucose <-> UDPgalactose | cytosol | 5.1.3.2 | bin_25_unicycler__14_3 or bin_25_unicycler__14_7 or bin_25_unicycler__15_7 | -
L-xylulokinase | ATP + L-Xylulose -> ADP + H+ + L-Xylulose 5-phosphate | cytosol | 2.7.1.53 | - | -
L-xylulose 5-phosphate 3-epimerase | L-Xylulose 5-phosphate -> L-Ribulose 5-phosphate | cytosol | 5.1.3.22 | bin_25_unicycler__1_141 | -
L-ribulose-phosphate 4-epimerase | L-Ribulose 5-phosphate <-> D-Xylulose 5-phosphate | cytosol | 5.1.3.4 | bin_25_unicycler__9_75 | -